One subsystem of Generated by homology with MetaCyc database (JunGeng/Microbiota-D3), a genome-scale metabolic model of Bifidobacterium longum NCC2705: 13 reactions and 18 genes.

reaction | equation | compartment | EC | gene rule | PMID
L-lactate dehydrogenase | (S)-lactate + NAD+ <-> NADH + H+ + pyruvate | system | 1.1.1.27 | NP_695893.1 or NP_696472.1 | -
glucokinase;alpha-D-glucopyranose 6-kinase;ATP:D-glucose 6-phosphotransferase;hexokinase | ATP + D-Glucose -> ADP + D-glucose-6-phosphate + H+ | system | 2.7.1.1, 2.7.1.2 | NP_696504.1 or NP_696505.1 or NP_696841.1 or NP_696843.1 | -
phosphohexose isomerase;phosphoglucose isomerase;glucose-6-phosphate isomerase;Glucose-6-phosphate isomerase;glucose 6-phosphate isomerase | D-glucose-6-phosphate <-> beta-D-fructofuranose 6-phosphate | system | 5.3.1.9 | NP_695484.1 | -
fructose-6-phosphate phosphoketolase;D-fructose 6-phosphate phosphoketolase;D-fructose-6-phosphate D-erythrose-4-phosphate-lyase (adding phosphate acetyl-phosphate-forming) | beta-D-fructofuranose 6-phosphate + phosphate -> acetyl phosphate + D-erythrose 4-phosphate + H2O | system | 4.1.2.22 | NP_696135.1 | -
acetate kinase | acetate + ATP <-> acetyl phosphate + ADP | system | 2.7.2.1 | NP_696143.1 or NP_696277.1 | -
enolase;phosphoglycerate enolase;phosphopyruvate hydratase | 2-phospho-D-glycerate <-> phosphoenolpyruvate + H2O | system | 4.2.1.11 | NP_696193.1 | -
pyruvate kinase | ADP + phosphoenolpyruvate + H+ -> ATP + pyruvate | system | 2.7.1.40 | NP_696160.1 | -
phosphoglycerate kinase;3-phosphoglycerate kinase | ATP + 3-phospho-D-glycerate <-> ADP + 3-phospho-D-glyceroyl-phosphate | system | 2.7.2.3 | NP_695890.1 or NP_695891.1 | -
glyceraldehyde-3-phosphate dehydrogenase;NAD-dependent glyceraldehyde-3-phosphate dehydrogenase;NAD+-dependent glyceraldehyde-3-phosphate dehydrogenase;glyceraldehyde 3-phosphate dehydrogenase | D-glyceraldehyde 3-phosphate + NAD+ + phosphate <-> 3-phospho-D-glyceroyl-phosphate + NADH + H+ | system | 1.2.1.12 | NP_696527.1 | -
transketolase;sedoheptulose-7-phosphate:D-glyceraldehyde-3-phosphate glycoaldehyde transferase | Sedoheptulose7-phosphate + D-glyceraldehyde 3-phosphate <-> ribose-5-phosphate + D-xylulose 5-phosphate | system | 2.2.1.1 | NP_695899.1 | -
ribose-5-phosphate isomerase;ribose-5-phosphate isomerase A;ribose 5-phosphate isomerase | ribose-5-phosphate <-> D-ribulose 5-phosphate | system | 5.3.1.6 | NP_696775.1 | -
ribulose-phosphate 3-epimerase;ribulose phosphate 3-epimerase;pentose-5-phosphate 3-epimerase | D-ribulose 5-phosphate <-> D-xylulose 5-phosphate | system | 5.1.3.1 | NP_695934.1 | -
xylulose-5-phosphate phosphoketolase;D-xylulose-5-phosphate D-glyceraldehyde-3-phosphate-lyase (adding phosphate acetyl-phosphate-forming);D-xylulose 5-phosphate phosphoketolase | phosphate + D-xylulose 5-phosphate -> acetyl phosphate + D-glyceraldehyde 3-phosphate + H2O | system | 4.1.2.9 | NP_696135.1 | -

Genes: NP_695893.1, NP_696472.1, NP_696504.1, NP_696505.1, NP_696841.1, NP_696843.1, NP_696527.1, NP_696135.1, NP_696143.1, NP_696277.1, NP_696193.1, NP_695899.1, NP_695934.1, NP_696775.1, NP_695890.1, NP_695891.1, NP_695484.1, NP_696160.1

Subsystem: Bifidobacterium shunt